Pyruvate metabolism - Francisella tularensis subsp. holarctica FSC200
KEGG pathway fti00620
Organism: Francisella tularensis subsp. holarctica FSC200 (Prokaryotes > Bacteria > other Gammaproteobacteria > Francisella)
Projected from a reference pathway through KEGG orthologs, so not all of it need apply to this organism.
Class: Metabolism > Carbohydrate metabolism

Pyruvate oxidation, pyruvate => acetyl-CoA (module M00307, complete in this genome)
1) Pyruvate + Thiamin diphosphate => 2-(alpha-Hydroxyethyl)thiamine diphosphate. Pyruvate + Thiamin diphosphate <=> 2-(alpha-Hydroxyethyl)thiamine diphosphate + CO2 (R00014, EC 1.2.4.1). Catalysed by pyruvate dehydrogenase E1 component: aceE (FTS_0309).
2) 2-(alpha-Hydroxyethyl)thiamine diphosphate + Enzyme N6-(lipoyl)lysine <=> [Dihydrolipoyllysine-residue acetyltransferase] S-acetyldihydrolipoyllysine + Thiamin diphosphate (R03270, EC 1.2.4.1). Catalysed by pyruvate dehydrogenase E1 component: aceE.
3) [Dihydrolipoyllysine-residue acetyltransferase] S-acetyldihydrolipoyllysine <=> Acetyl-CoA + Enzyme N6-(dihydrolipoyl)lysine. Acetyl-CoA + Enzyme N6-(dihydrolipoyl)lysine <=> CoA + [Dihydrolipoyllysine-residue acetyltransferase] S-acetyldihydrolipoyllysine (R02569, EC 2.3.1.12). Catalysed by pyruvate dehydrogenase E2 component (dihydrolipoyllysine-residue acetyltransferase): aceF (FTS_0310).
* Alternative to steps 1-3: Pyruvate => Acetyl-CoA. Pyruvate + CoA + NAD+ <=> Acetyl-CoA + CO2 + NADH + H+ (R00209, EC 1.2.1.104). Catalysed by pyruvate dehydrogenase E1 component: aceE; dihydrolipoyl dehydrogenase: lpdA (FTS_0311); pyruvate dehydrogenase E2 component (dihydrolipoyllysine-residue acetyltransferase): aceF.
4) Enzyme N6-(dihydrolipoyl)lysine <=> Enzyme N6-(lipoyl)lysine. Enzyme N6-(dihydrolipoyl)lysine + NAD+ <=> Enzyme N6-(lipoyl)lysine + NADH + H+ (R07618, EC 1.8.1.4). Catalysed by dihydrolipoyl dehydrogenase: lpdA.

Phosphate acetyltransferase-acetate kinase pathway, acetyl-CoA => acetate (module M00579, complete in this genome)
1) Acetyl-CoA <=> Acetyl phosphate. Acetyl-CoA + Orthophosphate <=> CoA + Acetyl phosphate (R00230, EC 2.3.1.8). Catalysed by phosphate acetyltransferase: pta (FTS_0015).
2) Acetyl phosphate <=> Acetate. ATP + Acetate <=> ADP + Acetyl phosphate (R00315, EC 2.7.2.1). Catalysed by acetate kinase: ackA (FTS_0014).

Further reactions
* Pyruvate <=> Phosphoenolpyruvate. ATP + Pyruvate + Orthophosphate <=> AMP + Phosphoenolpyruvate + Diphosphate (R00206, EC 2.7.9.1). Catalysed by pyruvate, orthophosphate dikinase: ppdK (FTS_0123).
* Oxaloacetate <=> (S)-Malate. (S)-Malate + NAD+ <=> Oxaloacetate + NADH + H+ (R00342, EC 1.1.1.37). Catalysed by malate dehydrogenase: mdh (FTS_0967).
* Phosphoenolpyruvate => Pyruvate. ATP + Pyruvate <=> ADP + Phosphoenolpyruvate (R00200, EC 2.7.1.40). Catalysed by pyruvate kinase: pyk (FTS_1119).
* (S)-Malate <=> Pyruvate. (S)-Malate + NAD+ <=> Pyruvate + CO2 + NADH + H+ (R00214, EC 1.1.1.38). Catalysed by malate dehydrogenase (oxaloacetate-decarboxylating): maeA (FTS_0428).
* Acetyl-CoA => Malonyl-CoA. ATP + Acetyl-CoA + HCO3- <=> ADP + Orthophosphate + Malonyl-CoA (R00742, EC 6.4.1.2). Catalysed by acetyl-CoA carboxylase, biotin carboxylase subunit: accC (FTS_1551); acetyl-CoA carboxylase carboxyl transferase subunit alpha: accA (FTS_0292); acetyl-CoA carboxylase carboxyl transferase subunit beta: accD (FTS_1282); acetyl-CoA carboxylase biotin carboxyl carrier protein: accB (FTS_1552).
* Oxaloacetate <=> Phosphoenolpyruvate. ATP + Oxaloacetate <=> ADP + Phosphoenolpyruvate + CO2 (R00341, EC 4.1.1.49). Catalysed by phosphoenolpyruvate carboxykinase (ATP): pckA (FTS_1577).
* Phosphoenolpyruvate => Pyruvate. Nucleoside triphosphate + Pyruvate <=> NDP + Phosphoenolpyruvate (R02320, EC 2.7.1.40). Catalysed by pyruvate kinase: pyk.
* (S)-Malate <=> Fumarate. (S)-Malate <=> Fumarate + H2O (R01082, EC 4.2.1.2). Catalysed by fumarate hydratase, class I: fumA (FTS_0527); fumarate hydratase, class II: fumC (FTS_0213).
* (S)-Lactate => Pyruvate. (S)-Lactate + 2 Ferricytochrome c <=> Pyruvate + 2 Ferrocytochrome c + 2 H+ (R00196, EC 1.1.2.3). Catalysed by L-lactate dehydrogenase (cytochrome): lldD1 (FTS_0210), lldD (FTS_0951).
* (R)-S-Lactoylglutathione => (R)-Lactate. (R)-S-Lactoylglutathione + H2O <=> Glutathione + (R)-Lactate (R01736, EC 3.1.2.6). Catalysed by hydroxyacylglutathione hydrolase: gloB (FTS_0656).
* (R)-S-Lactoylglutathione <=> Methylglyoxal. (R)-S-Lactoylglutathione <=> Glutathione + Methylglyoxal (R02530, EC 4.4.1.5). Catalysed by lactoylglutathione lyase: gloA (FTS_0732).

Compounds on the reference map, across all species
Pyruvate; Acetyl-CoA; Acetate; Oxaloacetate; Succinate; Formate; Thiamin diphosphate; Phosphoenolpyruvate; Malonyl-CoA; Acetaldehyde; Fumarate; (S)-Malate; (S)-Lactate; Acetyl phosphate; (R)-Lactate; Acetoacetyl-CoA; (S)-Lactaldehyde; Ethanol; Methylglyoxal; (R)-Lactaldehyde; (R)-2-Hydroxybutane-1,2,4-tricarboxylate; (R)-2-Ethylmalate; alpha-Isopropylmalate; Acetylenedicarboxylate; (R)-S-Lactoylglutathione; 2-Hydroxyethylenedicarboxylate; 2-(alpha-Hydroxyethyl)thiamine diphosphate; Acetyl adenylate; 2-Propylmalate; Enzyme N6-(lipoyl)lysine; Enzyme N6-(dihydrolipoyl)lysine; [Dihydrolipoyllysine-residue acetyltransferase] S-acetyldihydrolipoyllysine

Modules complete in this genome
* Phosphate acetyltransferase-acetate kinase pathway, acetyl-CoA => acetate (M00579)
* Pyruvate oxidation, pyruvate => acetyl-CoA (M00307)

Related pathways
* Glycolysis / Gluconeogenesis; Citrate cycle (TCA cycle); Fatty acid biosynthesis; Alanine, aspartate and glutamate metabolism; Glycine, serine and threonine metabolism; Valine, leucine and isoleucine biosynthesis; Lysine biosynthesis; Glyoxylate and dicarboxylate metabolism; Propanoate metabolism; Butanoate metabolism; Nicotinate and nicotinamide metabolism
